Gut microbiome atlas model msp_0455: genome-scale metabolic model of Candidatus Gastranaerophilales sp1 (metagenomic species pangenome msp_0455)
An automatically built model of a metagenomic species pangenome from the Human Gut Microbiome Atlas. It has no gene rules.

The model has 1494 reactions, 1450 metabolites and 0 genes. Metabolites by compartment: cytosol 1309, boundary 140, extracellularC 1.
The model file names no subsystems; reactions are grouped by the subsystem or pathway that their identifiers have in BiGG, VMH, KEGG or MetaCyc, so a group may be only a fragment of its pathway.

Subsystems (reactions, genes):
- Reactions with no subsystem: 454, 0
- Transport: 152, 0
- Exchange and demand reactions: 130, 0
- Purine metabolism: 62, 0
- Pyrimidine metabolism: 47, 0
- Fatty acid biosynthesis: 44, 0
- Cysteine and methionine metabolism: 28, 0
- Arginine and proline metabolism: 24, 0
- Amino sugar and nucleotide sugar metabolism: 20, 0
- Glycine, serine and threonine metabolism: 20, 0
- Glycolysis / Gluconeogenesis: 19, 0
- Porphyrin and chlorophyll metabolism: 19, 0
- Galactose metabolism: 17, 0
- Aminoacyl-tRNA biosynthesis: 17, 0
- Phenylalanine, tyrosine and tryptophan biosynthesis: 16, 0
- Terpenoid backbone biosynthesis: 16, 0
- Folate biosynthesis: 14, 0
- Glycerophospholipid metabolism: 14, 0
- Lipopolysaccharide biosynthesis: 14, 0
- Pantothenate and CoA biosynthesis: 13, 0
- Nicotinate and nicotinamide metabolism: 13, 0
- Lysine biosynthesis: 13, 0
- Starch and sucrose metabolism: 13, 0
- Valine, leucine and isoleucine biosynthesis: 13, 0
- Alanine, aspartate and glutamate metabolism: 12, 0
- Pentose phosphate pathway: 12, 0
- Riboflavin metabolism: 10, 0
- Glycerolipid metabolism: 10, 0
- Thiamine metabolism: 9, 0
- One carbon pool by folate: 9, 0
- Peptidoglycan biosynthesis: 9, 0
- Pyruvate metabolism: 8, 0
- Histidine metabolism: 8, 0
- Drug metabolism - other enzymes: 8, 0
- Butanoate metabolism: 7, 0
- Steroid hormone biosynthesis: 7, 0
- Streptomycin biosynthesis: 6, 0
- Citrate cycle (TCA cycle): 6, 0
- Glutathione metabolism: 6, 0
- Fructose and mannose metabolism: 6, 0
- Vitamin B6 metabolism: 6, 0
- Phenylalanine metabolism: 5, 0
- Pentose and glucuronate interconversions: 5, 0
- Lysine degradation: 5, 0
- Glyoxylate and dicarboxylate metabolism: 5, 0
- Ubiquinone and other terpenoid-quinone biosynthesis: 5, 0
- Biotin metabolism: 5, 0
- Valine, leucine and isoleucine degradation: 5, 0
- Chloroalkane and chloroalkene degradation: 5, 0
- Ether lipid metabolism: 5, 0
- Nitrogen metabolism: 4, 0
- beta-Alanine metabolism: 4, 0
- Sulfur metabolism: 4, 0
- Propanoate metabolism: 4, 0
- Sphingolipid metabolism: 4, 0
- Tryptophan metabolism: 4, 0
- Retinol metabolism: 4, 0
- Selenocompound metabolism: 4, 0
- Methane metabolism: 3, 0
- D-Glutamine and D-glutamate metabolism: 3, 0
- D-Alanine metabolism: 3, 0
- Carbon fixation in photosynthetic organisms: 3, 0
- Polyketide sugar unit biosynthesis: 3, 0
- D-Arginine and D-ornithine metabolism: 3, 0
- Lipoic acid metabolism: 3, 0
- Nitrotoluene degradation: 3, 0
- Taurine and hypotaurine metabolism: 2, 0
- Synthesis and degradation of ketone bodies: 2, 0
- Ascorbate and aldarate metabolism: 2, 0
- enterobacterial common antigen biosynthesis: 2, 0
- Aminobenzoate degradation: 2, 0
- Butirosin and neomycin biosynthesis: 2, 0
- Naphthalene degradation: 2, 0
- Fatty Acid Degradation: 2, 0
- (aminomethyl)phosphonate degradation: 1, 0
- pyruvate fermentation to acetate and lactate I: 1, 0
- pyruvate fermentation to ethanol II: 1, 0
- superoxide radicals degradation: 1, 0
- glucose and glucose-1-phosphate degradation: 1, 0
- superpathway of chorismate metabolism: 1, 0
- S-methyl-5-thio-alpha-D-ribose 1-phosphate degradation II: 1, 0
- superpathway of (Kdo)2-lipid A biosynthesis: 1, 0
- succinoglycan biosynthesis: 1, 0
- sedoheptulose bisphosphate bypass: 1, 0
- L-lysine biosynthesis I: 1, 0
- Phosphonate and phosphinate metabolism: 1, 0
- Tropane, piperidine and pyridine alkaloid biosynthesis: 1, 0
- Benzoate degradation: 1, 0
- superpathway of seleno-compound metabolism: 1, 0
- lactose degradation II: 1, 0
- Tyrosine metabolism: 1, 0
- Chlorocyclohexane and chlorobenzene degradation: 1, 0
- Styrene degradation: 1, 0
- poly(ribitol phosphate) wall teichoic acid biosynthesis I (B. subtilis): 1, 0
- Limonene and pinene degradation: 1, 0
- Phenylpropanoid biosynthesis: 1, 0
- Biosynthesis of ansamycins: 1, 0
- colanic acid building blocks biosynthesis: 1, 0
- superpathway of L-arginine and L-ornithine degradation: 1, 0
- long-chain fatty acid activation: 1, 0
- hydrogen oxidation II (aerobic, NAD): 1, 0
- N-Glycan biosynthesis: 1, 0
- Glycosphingolipid biosynthesis - ganglio series: 1, 0
- Penicillin and cephalosporin biosynthesis: 1, 0
- hydrogen oxidation III (anaerobic, NADP): 1, 0
- UREA CYCLE: 1, 0
- vancomycin resistance I: 1, 0
- Biosynthesis of unsaturated fatty acids: 1, 0
- superpathway of cytosolic glycolysis (plants), pyruvate dehydrogenase and TCA cycle: 1, 0
- superpathway of fatty acid biosynthesis II (plant): 1, 0
- palmitate biosynthesis I (animals and fungi): 1, 0
- superpathway of branched chain amino acid biosynthesis: 1, 0
- spermine and spermidine degradation I: 1, 0
- superpathway of phospholipid biosynthesis I (bacteria): 1, 0
- Drug metabolism - cytochrome P450: 1, 0
- Inositol phosphate metabolism: 1, 0
- sulfide oxidation III (persulfide dioxygenase): 1, 0
- ketogluconate metabolism: 1, 0
- ATP biosynthesis: 1, 0
- L-leucine degradation I: 1, 0

Biomass reaction Biomass_Bacteria: 54.613 H2O + 59.98 ATP + 0.001787 NAD + 4.5e-05 NADH + 0.000335 NADPH + 0.000112 NADP + 0.000168 CoA + 0.01128 NH3 + 0.000223 FAD + 0.000223 Pyridoxal phosphate + 0.000223 S-Adenosyl-L-methionine + 0.000279 Acetyl-CoA + 0.2557 L-Glutamate + 0.000223 Heme + 0.003008 Mn2+ + 0.5953 Glycine + 0.003008 Zn2+ + 0.4991 L-Alanine + 0.2091 GTP + 0.3334 L-Lysine + 0.2342 L-Aspartate + 0.000223 GSH + 0.00376 Sulfate + 0.2874 L-Arginine + 0.1298 CTP + 0.2557 L-Glutamine + 0.2097 L-Serine + 0.000223 TPP + 0.003008 Cu2+ + 0.1493 L-Methionine + 0.1401 UTP + 0.004512 Ca2+ + 0.05523 L-Tryptophan + 0.18 L-Phenylalanine + 0.134 L-Tyrosine + 3.1e-05 Malonyl-CoA + 9.8e-05 Succinyl-CoA + 0.08899 L-Cysteine + 0.000223 Tetrahydrofolate + 0.004512 Cl- + 0.4378 L-Leucine + 0.02481 dATP + 0.03327 Putrescine + 0.0921 L-Histidine + 0.000223 5-10-Methylenetetrahydrofolate + 0.2148 L-Proline + 0.2342 L-Asparagine + 0.003008 Co2+ + 0.4119 L-Valine + 0.2465 L-Threonine + 0.000223 10-Formyltetrahydrofolate + 0.000223 Chorismate + 0.000223 Riboflavin + 0.02561 dGTP + 0.007519 Mg + 0.006744 Spermidine + 0.2823 L-Isoleucine + 0.000223 5-Methyltetrahydrofolate + 0.02561 dCTP + 0.02481 TTP + 0.000223 Siroheme + 5.5e-05 Bactoprenyl diphosphate + 0.006767 Fe2+ + 0.006767 fe3 + 0.001345 two linked disacharide tripeptide murein units (uncrosslinked, middle of chain) + 0.000605 two disacharide linked murein units, tripeptide crosslinked tetrapeptide (A2pm->D-ala) (middle of chain) + 0.005381 two linked disacharide tetrapeptide murein units (uncrosslinked, middle of chain) + 0.005448 two disacharide linked murein units, tetrapeptide corsslinked tetrapeptide (A2pm->D-ala) (middle of chain) + 0.000673 three disacharide linked murein units (tetrapeptide crosslinked tetrapeptide (A2pm->D-ala) & tetrapeptide corsslinked tetrapeptide (A2pm->D-ala)) (middle of chain) => 59.81 ADP + 58.8062 Phosphate + 0.7498 PPi + 59.81 H+ + Biomass